One subsystem of Lactobacillus gastricus DSM 16045 (Tjmoutinho/Lactobacillus), a genome-scale metabolic model of Limosilactobacillus gastricus DSM 16045: 8 reactions and 8 genes.
The model file names no subsystems; reactions are grouped by the subsystem or pathway that their identifiers have in BiGG, VMH, KEGG or MetaCyc, so a group may be only a fragment of its pathway.

1. alpha,alpha-Trehalose:orthophosphate beta-D-glucosyltransferase, EC 2.4.1.64
   Phosphate + TRHL <-> D-Glucose + beta-D-Glucose 1-phosphate  (cytosol)
   Genes: 1423749_._3_._peg_._754

2. Maltose:phosphate 1-beta-D-glucosyltransferase, EC 2.4.1.8
   Phosphate + Maltose <-> D-Glucose + beta-D-Glucose 1-phosphate  (cytosol)
   Genes: 1423749_._3_._peg_._754

3. alpha,alpha-Trehalose-6-phosphate phosphoglucohydrolase, EC 3.2.1.122, 3.2.1.93
   H2O + Trehalose 6-phosphate <-> D-Glucose + D-glucose-6-phosphate  (cytosol)
   Genes: 1423749_._3_._peg_._434

4. Maltodextrin glucosidase (maltotriose), EC 2.4.1.8, 3.2.1.20
   H2O + Amylotriose <-> D-Glucose + Maltose  (cytosol)
   Genes: 1423749_._3_._peg_._1517

5. maltose glucohydrolase, EC 3.2.1.20
   H2O + Maltose -> 2 D-Glucose  (cytosol)
   Genes: 1423749_._3_._peg_._1517 or 1423749_._3_._peg_._1519

6. beta-D-Glucose 1-phosphate 1,6-phosphomutase, EC 5.4.2.6
   beta-D-Glucose 1-phosphate <-> beta-D-Glucose 6-phosphate  (cytosol)
   Genes: 1423749_._3_._peg_._755 or 1423749_._3_._peg_._755

7. sucrose:phosphate alpha-D-glucosyltransferase, EC 2.4.1.7
   Phosphate + Sucrose <-> D-Fructose + Glucose-1-phosphate  (cytosol)
   Genes: 1423749_._3_._peg_._906

8. ATP:alpha-D-glucose-1-phosphate adenylyltransferase, EC 2.7.7.27
   ATP + Glucose-1-phosphate <-> PPi + ADPglucose  (cytosol)
   Genes: 1423749_._3_._peg_._55 and 1423749_._3_._peg_._56

Subsystem: Starch and sucrose metabolism